Transport, Inner Membrane in an organism or community that the file does not name (part 2 of 2)
Subsystem of SRR9274838.asm1 (Gibbons-Lab/2021_microbiome_course_data), a genome-scale metabolic model of an organism or community that the file does not name. It holds 220 reactions and 72 genes.
The model file names no subsystems; reactions are grouped by the subsystem or pathway that their identifiers have in BiGG, VMH, KEGG or MetaCyc, so a group may be only a fragment of its pathway.

reaction | equation | compartment | EC | gene rule | PMID
Phosphatidate transport via ABC system (n-C12:0, periplasm) | ATP [cytosol] + H2O [cytosol] + 1,2-didodecanoyl-sn-glycerol 3-phosphate [cytosol] → ADP [cytosol] + H+ [cytosol] + 1,2-didodecanoyl-sn-glycerol 3-phosphate [periplasm] + Phosphate [cytosol] | several | - | k141_280_106 | -
Phosphatidate transport via ABC system (n-C14:0, periplasm) | ATP [cytosol] + H2O [cytosol] + 1,2-ditetradecanoyl-sn-glycerol 3-phosphate [cytosol] → ADP [cytosol] + H+ [cytosol] + 1,2-ditetradecanoyl-sn-glycerol 3-phosphate [periplasm] + Phosphate [cytosol] | several | - | k141_280_106 | -
Phosphatidate transport via ABC system (n-C14:1, periplasm) | ATP [cytosol] + H2O [cytosol] + 1,2-ditetradec-7-enoyl-sn-glycerol 3-phosphate [cytosol] → ADP [cytosol] + H+ [cytosol] + 1,2-ditetradec-7-enoyl-sn-glycerol 3-phosphate [periplasm] + Phosphate [cytosol] | several | - | k141_280_106 | -
Phosphatidate transport via ABC system (n-C16:0, periplasm) | ATP [cytosol] + H2O [cytosol] + 1,2-dihexadecanoyl-sn-glycerol 3-phosphate [cytosol] → ADP [cytosol] + H+ [cytosol] + 1,2-dihexadecanoyl-sn-glycerol 3-phosphate [periplasm] + Phosphate [cytosol] | several | - | k141_280_106 | -
Phosphatidate transport via ABC system (n-C16:1, periplasm) | ATP [cytosol] + H2O [cytosol] + 1,2-dihexadec-9-enoyl-sn-glycerol 3-phosphate [cytosol] → ADP [cytosol] + H+ [cytosol] + 1,2-dihexadec-9-enoyl-sn-glycerol 3-phosphate [periplasm] + Phosphate [cytosol] | several | - | k141_280_106 | -
Phosphatidate transport via ABC system (n-C18:0, periplasm) | ATP [cytosol] + H2O [cytosol] + 1,2-dioctadecanoyl-sn-glycerol 3-phosphate [cytosol] → ADP [cytosol] + H+ [cytosol] + 1,2-dioctadecanoyl-sn-glycerol 3-phosphate [periplasm] + Phosphate [cytosol] | several | - | k141_280_106 | -
Phosphatidate transport via ABC system (n-C18:1, periplasm) | ATP [cytosol] + H2O [cytosol] + 1,2-dioctadec-11-enoyl-sn-glycerol 3-phosphate [cytosol] → ADP [cytosol] + H+ [cytosol] + 1,2-dioctadec-11-enoyl-sn-glycerol 3-phosphate [periplasm] + Phosphate [cytosol] | several | - | k141_280_106 | -
Phosphatidylethanolamine transport via ABC system (n-C12:0, periplasm) | ATP [cytosol] + H2O [cytosol] + Phosphatidylethanolamine (didodecanoyl, n-C12:0) [cytosol] → ADP [cytosol] + H+ [cytosol] + Phosphatidylethanolamine (didodecanoyl, n-C12:0) [periplasm] + Phosphate [cytosol] | several | - | k141_280_106 | -
Phosphatidylethanolamine transport via ABC system (n-C14:0, periplasm) | ATP [cytosol] + H2O [cytosol] + Phosphatidylethanolamine (ditetradecanoyl, n-C14:0) [cytosol] → ADP [cytosol] + H+ [cytosol] + Phosphatidylethanolamine (ditetradecanoyl, n-C14:0) [periplasm] + Phosphate [cytosol] | several | - | k141_280_106 | -
Phosphatidylethanolamine transport via ABC system (n-C14:1, periplasm) | ATP [cytosol] + H2O [cytosol] + Phosphatidylethanolamine (ditetradec-7-enoyl, n-C14:1) [cytosol] → ADP [cytosol] + H+ [cytosol] + Phosphatidylethanolamine (ditetradec-7-enoyl, n-C14:1) [periplasm] + Phosphate [cytosol] | several | - | k141_280_106 | -
Phosphatidylethanolamine transport via ABC system (n-C16:1, periplasm) | ATP [cytosol] + H2O [cytosol] + Phosphatidylethanolamine (dihexadec-9enoyl, n-C16:1) [cytosol] → ADP [cytosol] + H+ [cytosol] + Phosphatidylethanolamine (dihexadec-9enoyl, n-C16:1) [periplasm] + Phosphate [cytosol] | several | - | k141_280_106 | -
Phosphatidylethanolamine transport via ABC system (n-C18:1, periplasm) | ATP [cytosol] + H2O [cytosol] + Phosphatidylethanolamine (dioctadec-11-enoyl, n-C18:1) [cytosol] → ADP [cytosol] + H+ [cytosol] + Phosphatidylethanolamine (dioctadec-11-enoyl, n-C18:1) [periplasm] + Phosphate [cytosol] | several | - | k141_280_106 | -
Phosphatidylglycerol transport via ABC system (n-C12:0, periplasm) | ATP [cytosol] + H2O [cytosol] + Phosphatidylglycerol (didodecanoyl, n-C12:0) [cytosol] → ADP [cytosol] + H+ [cytosol] + Phosphatidylglycerol (didodecanoyl, n-C12:0) [periplasm] + Phosphate [cytosol] | several | - | k141_280_106 | -
Phosphatidylglycerol transport via ABC system (n-C14:0, periplasm) | ATP [cytosol] + H2O [cytosol] + Phosphatidylglycerol (ditetradecanoyl, n-C14:0) [cytosol] → ADP [cytosol] + H+ [cytosol] + Phosphatidylglycerol (ditetradecanoyl, n-C14:0) [periplasm] + Phosphate [cytosol] | several | - | k141_280_106 | -
Phosphatidylglycerol transport via ABC system (n-C14:1, periplasm) | ATP [cytosol] + H2O [cytosol] + Phosphatidylglycerol (ditetradec-7-enoyl, n-C14:1) [cytosol] → ADP [cytosol] + H+ [cytosol] + Phosphatidylglycerol (ditetradec-7-enoyl, n-C14:1) [periplasm] + Phosphate [cytosol] | several | - | k141_280_106 | -
Phosphatidylglycerol transport via ABC system (n-C16:0, periplasm) | ATP [cytosol] + H2O [cytosol] + Phosphatidylglycerol (dihexadecanoyl, n-C16:0) [cytosol] → ADP [cytosol] + H+ [cytosol] + Phosphatidylglycerol (dihexadecanoyl, n-C16:0) [periplasm] + Phosphate [cytosol] | several | - | k141_280_106 | -
Phosphatidylglycerol transport via ABC system (n-C16:1, periplasm) | ATP [cytosol] + H2O [cytosol] + Phosphatidylglycerol (dihexadec-9-enoyl, n-C16:1) [cytosol] → ADP [cytosol] + H+ [cytosol] + Phosphatidylglycerol (dihexadec-9-enoyl, n-C16:1) [periplasm] + Phosphate [cytosol] | several | - | k141_280_106 | -
Phosphatidylglycerol transport via ABC system (n-C18:0, periplasm) | ATP [cytosol] + H2O [cytosol] + Phosphatidylglycerol (dioctadecanoyl, n-C18:0) [cytosol] → ADP [cytosol] + H+ [cytosol] + Phosphatidylglycerol (dioctadecanoyl, n-C18:0) [periplasm] + Phosphate [cytosol] | several | - | k141_280_106 | -
Phosphatidylglycerol transport via ABC system (n-C18:1, periplasm) | ATP [cytosol] + H2O [cytosol] + Phosphatidylglycerol (dioctadec-11-enoyl, n-C18:1) [cytosol] → ADP [cytosol] + H+ [cytosol] + Phosphatidylglycerol (dioctadec-11-enoyl, n-C18:1) [periplasm] + Phosphate [cytosol] | several | - | k141_280_106 | -
Phosphatidylglycerophosphate transport via ABC system (n-C12:0, periplasm) | ATP [cytosol] + H2O [cytosol] + Phosphatidylglycerophosphate (didodecanoyl, n-C12:0) [cytosol] → ADP [cytosol] + H+ [cytosol] + Phosphatidylglycerophosphate (didodecanoyl, n-C12:0) [periplasm] + Phosphate [cytosol] | several | - | k141_280_106 | -
Phosphatidylglycerophosphate transport via ABC system (n-C14:0, periplasm) | ATP [cytosol] + H2O [cytosol] + Phosphatidylglycerophosphate (ditetradecanoyl, n-C14:0) [cytosol] → ADP [cytosol] + H+ [cytosol] + Phosphatidylglycerophosphate (ditetradecanoyl, n-C14:0) [periplasm] + Phosphate [cytosol] | several | - | k141_280_106 | -
Phosphatidylglycerophosphate transport via ABC system (n-C14:1, periplasm) | ATP [cytosol] + H2O [cytosol] + Phosphatidylglycerophosphate (ditetradec-7-enoyl, n-C14:1) [cytosol] → ADP [cytosol] + H+ [cytosol] + Phosphatidylglycerophosphate (ditetradec-7-enoyl, n-C14:1) [periplasm] + Phosphate [cytosol] | several | - | k141_280_106 | -
Phosphatidylglycerophosphate transport via ABC system (n-C16:0, periplasm) | ATP [cytosol] + H2O [cytosol] + Phosphatidylglycerophosphate (dihexadecanoyl, n-C16:0) [cytosol] → ADP [cytosol] + H+ [cytosol] + Phosphatidylglycerophosphate (dihexadecanoyl, n-C16:0) [periplasm] + Phosphate [cytosol] | several | - | k141_280_106 | -
Phosphatidylglycerophosphate transport via ABC system (n-C16:1, periplasm) | ATP [cytosol] + H2O [cytosol] + Phosphatidylglycerophosphate (dihexadec-9-enoyl, n-C16:1) [cytosol] → ADP [cytosol] + H+ [cytosol] + Phosphatidylglycerophosphate (dihexadec-9-enoyl, n-C16:1) [periplasm] + Phosphate [cytosol] | several | - | k141_280_106 | -
Phosphatidylglycerophosphate transport via ABC system (n-C18:0, periplasm) | ATP [cytosol] + H2O [cytosol] + Phosphatidylglycerophosphate (dioctadecanoyl, n-C18:0) [cytosol] → ADP [cytosol] + H+ [cytosol] + Phosphatidylglycerophosphate (dioctadecanoyl, n-C18:0) [periplasm] + Phosphate [cytosol] | several | - | k141_280_106 | -
Phosphatidylglycerophosphate transport via ABC system (n-C18:1, periplasm) | ATP [cytosol] + H2O [cytosol] + Phosphatidylglycerophosphate (dioctadec-11-enoyl, n-C18:1) [cytosol] → ADP [cytosol] + H+ [cytosol] + Phosphatidylglycerophosphate (dioctadec-11-enoyl, n-C18:1) [periplasm] + Phosphate [cytosol] | several | - | k141_280_106 | -
Phosphate transport in via three Na+ symporter (periplasm) | 3 Sodium [periplasm] + Phosphate [periplasm] → 3 Sodium [cytosol] + Phosphate [cytosol] | several | - | k141_80_7 | -
Inorganic diphosphatase (one proton translocation) (periplasm) | H2O [cytosol] + Diphosphate [cytosol] → H+ [periplasm] + 2 Phosphate [cytosol] | several | 3.6.1.1 | k141_273_91 | -
H+/Propionate symporter (periplasm) | H+ [periplasm] + Propionate (n-C3:0) [periplasm] → H+ [cytosol] + Propionate (n-C3:0) [cytosol] | several | - | - | -
Propanol transport in via proton symport (periplasm) | H+ [periplasm] + 1-Propanol [periplasm] → H+ [cytosol] + 1-Propanol [cytosol] | several | - | - | -
L-Prolinylglycine (Pro-Gly) transport via ABC system (periplasm) | ATP [cytosol] + H2O [cytosol] + L-Prolinylglycine [periplasm] → ADP [cytosol] + H+ [cytosol] + Phosphate [cytosol] + L-Prolinylglycine [cytosol] | several | - | - | -
L-proline transport via ABC system (periplasm) | ATP [cytosol] + H2O [cytosol] + L-Proline [periplasm] → ADP [cytosol] + H+ [cytosol] + Phosphate [cytosol] + L-Proline [cytosol] | several | - | k141_135_6 or k141_135_8 or k141_68_42 or (k141_68_42 and k141_68_43) | -
Putrescine transport via ABC system (periplasm) | ATP [cytosol] + H2O [cytosol] + Putrescine [periplasm] → ADP [cytosol] + H+ [cytosol] + Phosphate [cytosol] + Putrescine [cytosol] | several | 3.6.3.31 | k141_21_13 or (k141_21_13 and k141_21_15) or (k141_21_15 and k141_94_42) or (k141_21_13 and k141_21_14 and k141_21_15) or (k141_21_14 and k141_21_15 and k141_94_42) | -
Putrescine transport in via proton symport | H+ [periplasm] + Putrescine [periplasm] → H+ [cytosol] + Putrescine [cytosol] | several | - | k141_150_180 | -
Pyruvate transport via sodium symport | Sodium [periplasm] + Pyruvate [periplasm] → Sodium [cytosol] + Pyruvate [cytosol] | several | - | - | -
P methyltoluene passive diffusion | P-methyltoluene [periplasm] → P-methyltoluene [cytosol] | several | - | - | -
R 3 Hydroxy acid transport diffusion C50   periplasm | 3 Hydroxypentanoic acid [periplasm] ⇌ 3 Hydroxypentanoic acid [cytosol] | several | - | - | -
R 3 Hydroxy acid transport diffusion C70   periplasm | 3 hydroxyheptanoic acid [periplasm] ⇌ 3 hydroxyheptanoic acid [cytosol] | several | - | - | -
R 3 Hydroxyphenyl acid transport diffusion C50   periplasm | 3 Hydroxy 5 phenylpentanoic acic [periplasm] ⇌ 3 Hydroxy 5 phenylpentanoic acic [cytosol] | several | - | - | -
R 3 Hydroxyphenyl acid transport diffusion C60   periplasm | 3 Hydroxy 6 phenylhexanoic acid [periplasm] ⇌ 3 Hydroxy 6 phenylhexanoic acid [cytosol] | several | - | - | -
R 3 Hydroxyphenyl acid transport diffusion C70   periplasm | 3 Hydroxy 7 phenylheptanoic acid [periplasm] ⇌ 3 Hydroxy 7 phenylheptanoic acid [cytosol] | several | - | - | -
R 3 Hydroxyphenyl acid transport diffusion C80   periplasm | 3 Hydroxy 8 phenyloctanoic acid [periplasm] ⇌ 3 Hydroxy 8 phenyloctanoic acid [cytosol] | several | - | - | -
D-ribose transport via ABC system (periplasm) | ATP [cytosol] + H2O [cytosol] + D-Ribose [periplasm] → ADP [cytosol] + H+ [cytosol] + Phosphate [cytosol] + D-Ribose [cytosol] | several | 3.6.3.17 | k141_135_78 or k141_166_50 or k141_68_102 or (k141_135_78 and k141_68_102) | -
L-rhamnose transport via proton symport (periplasm) | H+ [periplasm] + L-Rhamnose [periplasm] → H+ [cytosol] + L-Rhamnose [cytosol] | several | - | k141_110_30 | -
Salmochelin S4 transport via ABC system periplasm | ATP [cytosol] + H2O [cytosol] + Salmochelin-S4 [cytosol] → ADP [cytosol] + H+ [cytosol] + Phosphate [cytosol] + Salmochelin-S4 [periplasm] | several | - | k141_280_106 | -
Sulfite transport via ABC system (periplasm) | ATP [cytosol] + H2O [cytosol] + Sulfite [periplasm] → ADP [cytosol] + H+ [cytosol] + Phosphate [cytosol] + Sulfite [cytosol] | several | - | k141_279_28 or (k141_135_6 and k141_21_15) | -
Sulfate transport via sodium symport | Sodium [periplasm] + Sulfate [periplasm] → Sodium [cytosol] + Sulfate [cytosol] | several | - | k141_135_26 | -
Spermidine transport via ABC system (periplasm) | ATP [cytosol] + H2O [cytosol] + Spermidine [periplasm] → ADP [cytosol] + H+ [cytosol] + Phosphate [cytosol] + Spermidine [cytosol] | several | 3.6.3.31 | k141_21_13 or (k141_21_13 and k141_21_15) or (k141_21_13 and k141_21_14 and k141_21_15) | -
Sucrose transport via PEP:Pyr  (periplasm) | Phosphoenolpyruvate [cytosol] + Sucrose [periplasm] → Pyruvate [cytosol] + Sucrose 6-phosphate [cytosol] | several | - | k141_252_54 | -
D-tartrate transport via proton symport (3 H) (periplasm) | 3 H+ [periplasm] + D-tartrate [periplasm] → 3 H+ [cytosol] + D-tartrate [cytosol] | several | - | k141_149_61 | -
Taurine transport via ABC system (periplasm) | ATP [cytosol] + H2O [cytosol] + Taurine [periplasm] → ADP [cytosol] + H+ [cytosol] + Phosphate [cytosol] + Taurine [cytosol] | several | 3.6.3.36 | k141_203_5 | -
Thymidine transport in via proton symport (periplasm) | H+ [periplasm] + Thymidine [periplasm] → H+ [cytosol] + Thymidine [cytosol] | several | - | k141_203_22 | -
L-threonine transport via ABC system (periplasm) | ATP [cytosol] + H2O [cytosol] + L-Threonine [periplasm] → ADP [cytosol] + H+ [cytosol] + Phosphate [cytosol] + L-Threonine [cytosol] | several | - | k141_135_8 or (k141_135_8 and k141_68_102) | -
Trinitrotoluene transport via diffusion  periplasm to cytosol  irreversible | 2 4 6 Trinitrotoluene [periplasm] → 2 4 6 Trinitrotoluene [cytosol] | several | - | - | -
Toluene transport via diffusion | Toluene [periplasm] → Toluene [cytosol] | several | - | - | -
Trehalose transport via PEP:Pyr PTS (periplasm) | Phosphoenolpyruvate [cytosol] + Trehalose [periplasm] → Pyruvate [cytosol] + Alpha,alpha'-Trehalose 6-phosphate [cytosol] | several | 2.7.1.69 | k141_252_54 | -
Tetracycline transport | H+ [periplasm] + Tetracycline [periplasm] → H+ [cytosol] + Tetracycline [cytosol] | several | - | - | -
Uric acid transporter | H+ [periplasm] + Urate [periplasm] → H+ [cytosol] + Urate [cytosol] | several | - | k141_274_69 | -
Uracil transport in via proton symport (periplasm) | H+ [periplasm] + Uracil [periplasm] → H+ [cytosol] + Uracil [cytosol] | several | - | k141_274_69 | -
Uridine transport in via proton symport (periplasm) | H+ [periplasm] + Uridine [periplasm] → H+ [cytosol] + Uridine [cytosol] | several | - | k141_203_22 | -
L-valine transport via ABC system (periplasm) | ATP [cytosol] + H2O [cytosol] + L-Valine [periplasm] → ADP [cytosol] + H+ [cytosol] + Phosphate [cytosol] + L-Valine [cytosol] | several | - | k141_0_19 or k141_135_6 or k141_135_8 or (k141_135_8 and k141_202_134) or (k141_135_8 and k141_68_102) | -
Xanthine transport in via proton symport (periplasm) | H+ [periplasm] + Xanthine [periplasm] → H+ [cytosol] + Xanthine [cytosol] | several | - | k141_274_69 | -
Xanthine reversible transport (periplasm) | Xanthine [periplasm] ⇌ Xanthine [cytosol] | several | - | - | -
Xanthosine transport via proton symport (periplasm) | H+ [periplasm] + Xanthosine [periplasm] → H+ [cytosol] + Xanthosine [cytosol] | several | - | k141_203_22 | -
D-xylose transport via ABC system (periplasm) | ATP [cytosol] + H2O [cytosol] + D-Xylose [periplasm] → ADP [cytosol] + H+ [cytosol] + Phosphate [cytosol] + D-Xylose [cytosol] | several | - | k141_149_57 | -
D-xylose transport in via proton symport (periplasm) | H+ [periplasm] + D-Xylose [periplasm] → H+ [cytosol] + D-Xylose [cytosol] | several | - | k141_12_47 or k141_83_74 | -
Autoinducer-2 ABC transporter | ATP [cytosol] + H2O [cytosol] + (2R,4S)-2-methyl-2,3,3,4-tetrahydroxytetrahydrofuran [periplasm] → ADP [cytosol] + H+ [cytosol] + (2R,4S)-2-methyl-2,3,3,4-tetrahydroxytetrahydrofuran [cytosol] + Phosphate [cytosol] | several | - | k141_68_102 | -
Quorum signal AI-2 exporter | (2R,4S)-2-methyl-2,3,3,4-tetrahydroxytetrahydrofuran [cytosol] → (2R,4S)-2-methyl-2,3,3,4-tetrahydroxytetrahydrofuran [periplasm] | several | - | - | -
L-arabinose transport via ABC system (periplasm) | L-Arabinose [periplasm] + ATP [cytosol] + H2O [cytosol] → ADP [cytosol] + L-Arabinose [cytosol] + H+ [cytosol] + Phosphate [cytosol] | several | 3.6.3.17 | k141_202_134 | -
L-arabinose transport via proton antiport (periplasm) | L-Arabinose [cytosol] + H+ [periplasm] → L-Arabinose [periplasm] + H+ [cytosol] | several | - | - | -
L-arabinose transport via proton symport (periplasm) | L-Arabinose [periplasm] + H+ [periplasm] → L-Arabinose [cytosol] + H+ [cytosol] | several | - | k141_12_47 | -
Lysine/Cadaverine antiporter (periplasm) | 1,5-Diaminopentane [cytosol] + H+ [periplasm] + L-Lysine [periplasm] → 1,5-Diaminopentane [periplasm] + H+ [cytosol] + L-Lysine [cytosol] | several | - | - | -
L-lysine transport out via proton antiport (cytoplasm to periplasm) | H+ [periplasm] + L-Lysine [cytosol] → H+ [cytosol] + L-Lysine [periplasm] | several | - | k141_104_96 | -
L-lysine transport via ABC system (periplasm) | ATP [cytosol] + H2O [cytosol] + L-Lysine [periplasm] → ADP [cytosol] + H+ [cytosol] + L-Lysine [cytosol] + Phosphate [cytosol] | several | 3.6.3.21 | k141_202_12 or k141_203_26 or k141_234_22 or k141_94_42 | -
Cadmium (Cd+2) transport out via proton antiport (periplasm) | Cadmium [cytosol] + H+ [periplasm] + Potassium [periplasm] → Cadmium [periplasm] + H+ [cytosol] + Potassium [cytosol] | several | - | k141_0_23 or (k141_0_22 and k141_0_23) or (k141_0_23 and k141_280_88) or (k141_0_22 and k141_0_23 and k141_280_88) | -
Ammonium transport out via K+ antiport (periplasm) | Potassium [cytosol] + Ammonium [periplasm] → Potassium [periplasm] + Ammonium [cytosol] | several | - | k141_202_166 | -
Cobalt transport out via proton antiporter (periplasm) | Co2+ [cytosol] + H+ [periplasm] + Potassium [periplasm] → Co2+ [periplasm] + H+ [cytosol] + Potassium [cytosol] | several | - | k141_0_23 or (k141_0_22 and k141_0_23) or (k141_0_23 and k141_280_88) or (k141_0_22 and k141_0_23 and k141_280_88) | -
Iron(II) transport out via antiport (periplasm) | Fe2+ [cytosol] + H+ [periplasm] + Potassium [periplasm] → Fe2+ [periplasm] + H+ [cytosol] + Potassium [cytosol] | several | - | k141_0_23 or (k141_0_22 and k141_0_23) or (k141_0_23 and k141_280_88) or (k141_0_22 and k141_0_23 and k141_280_88) | -
Iron (II) transport via ABC system (GTP) (periplasm) | Fe2+ [periplasm] + GTP [cytosol] + H2O [cytosol] → Fe2+ [cytosol] + GDP [cytosol] + H+ [cytosol] + Phosphate [cytosol] | several | - | k141_117_71 | -
H+/K+ gastric/non-gastric P-ATPase and ABC ATPase (periplasm) | ATP [cytosol] + H2O [cytosol] + Potassium [periplasm] → ADP [cytosol] + H+ [periplasm] + Potassium [cytosol] + Phosphate [cytosol] | several | 3.6.3.10, 3.6.3.12 | k141_68_38 and k141_68_39 | -
Nickel transport out via antiport (periplasm) | H+ [periplasm] + Potassium [periplasm] + Nickel [cytosol] → H+ [cytosol] + Potassium [cytosol] + Nickel [periplasm] | several | - | k141_0_23 or (k141_0_22 and k141_0_23) or (k141_0_23 and k141_280_88) or (k141_0_22 and k141_0_23 and k141_280_88) | -
Zinc transport out via antiport (periplasm) | H+ [periplasm] + Potassium [periplasm] + Zinc [cytosol] → H+ [cytosol] + Potassium [cytosol] + Zinc [periplasm] | several | - | k141_0_23 or (k141_0_22 and k141_0_23) or (k141_0_23 and k141_280_88) or (k141_0_22 and k141_0_23 and k141_280_88) | -
D-carnitine transport via ABC system (periplasm) | ATP [cytosol] + D-Carnitine [periplasm] + H2O [cytosol] → ADP [cytosol] + D-Carnitine [cytosol] + H+ [cytosol] + Phosphate [cytosol] | several | - | k141_68_42 and k141_68_43 | -
L-carnitine/D-carnitine antiporter (periplasm) | D-Carnitine [cytosol] + L-Carnitine [periplasm] → D-Carnitine [periplasm] + L-Carnitine [cytosol] | several | - | - | -
Chromate transport via ABC system (periplasm) | ATP [cytosol] + Chromate [periplasm] + H2O [cytosol] → ADP [cytosol] + Chromate [cytosol] + H+ [cytosol] + Phosphate [cytosol] | several | - | k141_279_28 or (k141_135_6 and k141_21_15) | -
Chromate transport out via proton antiport (cytoplasm to periplasm) | Chromate [cytosol] + H+ [periplasm] → Chromate [periplasm] + H+ [cytosol] | several | - | k141_211_74 | -
L-cysteine export via ABC system (cytoplasm to periplasm) | ATP [cytosol] + L-Cysteine [cytosol] + H2O [cytosol] → ADP [cytosol] + L-Cysteine [periplasm] + H+ [cytosol] + Phosphate [cytosol] | several | 3.6.3.21 | k141_24_61 or (k141_24_61 and k141_280_106) or (k141_24_61 and k141_97_22) | -
L-cysteine uptake via ABC system (periplasm) | ATP [cytosol] + L-Cysteine [periplasm] + H2O [cytosol] → ADP [cytosol] + L-Cysteine [cytosol] + H+ [cytosol] + Phosphate [cytosol] | several | 3.6.3.21 | k141_135_6 or k141_279_28 | -
D-arabinose transport via proton symport (periplasm) | D Arabinose [periplasm] + H+ [periplasm] → D Arabinose [cytosol] + H+ [cytosol] | several | - | k141_12_47 | -
D-arabinose transport via proton antiport (periplasm) | D Arabinose [cytosol] + H+ [periplasm] → D Arabinose [periplasm] + H+ [cytosol] | several | - | - | -
Glycine betaine transport via ABC system (periplasm) | ATP [cytosol] + Glycine betaine [periplasm] + H2O [cytosol] → ADP [cytosol] + Glycine betaine [cytosol] + H+ [cytosol] + Phosphate [cytosol] | several | - | k141_68_42 or (k141_68_42 and k141_68_43) or (k141_68_42 and k141_68_43 and k141_68_44) | -
Glycine betaine transport via proton antiport (periplasm) | Glycine betaine [cytosol] + H+ [periplasm] → Glycine betaine [periplasm] + H+ [cytosol] | several | - | - | -
Glycine transport in via sodium symport (periplasm) | Glycine [periplasm] + Sodium [periplasm] → Glycine [cytosol] + Sodium [cytosol] | several | - | k141_0_71 | -
Glycine transport via facillitated diffusion | Glycine [cytosol] ⇌ Glycine [periplasm] | several | - | - | -
Guanosine transport in via proton symport (periplasm) | Guanosine [periplasm] + H+ [periplasm] → Guanosine [cytosol] + H+ [cytosol] | several | - | k141_203_22 | -
Guanosine transport out via proton antiport (periplasm) | Guanosine [cytosol] + H+ [periplasm] → Guanosine [periplasm] + H+ [cytosol] | several | - | - | -
Manganese transport in via permease (no H+) | Manganese [cytosol] → Manganese [periplasm] | several | - | k141_101_15 | -
Manganese (Mn+2) transport in via proton symport (periplasm) | H+ [periplasm] + Manganese [periplasm] → H+ [cytosol] + Manganese [cytosol] | several | - | k141_149_16 or k141_280_72 | -
Protoheme transport via ABC system  periplasm to cytosol | ATP [cytosol] + H2O [cytosol] + Protoheme [periplasm] → ADP [cytosol] + H+ [cytosol] + Protoheme [cytosol] + Phosphate [cytosol] | several | - | k141_149_22 and k141_93_6 | -
Protoheme transport via ABC system (periplasm) | ATP [cytosol] + H2O [cytosol] + Protoheme [cytosol] → ADP [cytosol] + H+ [cytosol] + Protoheme [periplasm] + Phosphate [cytosol] | several | 3.6.3.41 | k141_166_4 or k141_280_15 | -